Vitamin B2 metabolism in Klebsiella pneumoniae UHKPC04
Subsystem of AGORA2 Klebsiella pneumoniae UHKPC04, a genome-scale metabolic model of Klebsiella pneumoniae UHKPC04, version 2.01. It holds 16 reactions and 23 genes.
Reactions are grouped by the subsystem they have in other AGORA2 strains.

- D-ribulose 5-phosphate(2-) -> 3,4-dihydroxy-2-butanone 4-phosphate + Formate + H+ in the cytoplasm. 3,4-Dihydroxy-2-butanone-4-phosphate synthase (EC 4.1.99.12), encoded by 1284823.3."5002_6.peg or 1284823.3.5175_6".peg.
- 4-(1-D-Ribitylamino)-5-aminouracil + 3,4-dihydroxy-2-butanone 4-phosphate -> 6,7-Dimethyl-8-(1-D-ribityl)lumazine + 2 H2O + phosphate in the cytoplasm. riboflavin synthase (EC 2.5.1.9), encoded by 1284823.3.664_8.peg.
- 2 6,7-Dimethyl-8-(1-D-ribityl)lumazine -> 4-(1-D-Ribitylamino)-5-aminouracil + Riboflavin in the cytoplasm. riboflavin synthase (EC 2.5.1.9), encoded by 1284823.3.2748_10.peg.
- CTP + Riboflavin <-> CDP + FMN + H+ in the cytoplasm. CTP:riboflavin 5-phosphotransferase, encoded by WP_002917950.1.
- FMN + H2O -> phosphate + Riboflavin in the cytoplasm. Acid Phosphatase (FMN) (EC 3.1.3.2), encoded by WP_002895889.1 or WP_004151530.1.
- ATP + Riboflavin -> ADP + FMN + H+ in the cytoplasm. Riboflavin Kinase (EC 2.7.1.26), encoded by 1284823.3.3754_17_19.peg.
- ATP + FMN + H+ -> FAD + Diphosphate in the cytoplasm. FMN Adenylyltransferase (EC 2.7.7.2), encoded by 1284823.3.3754_17_19.peg.
- FMN + H+ + NADH -> Reduced FMN + NAD+ in the cytoplasm. FMN reductase (EC 1.5.1.29), encoded by WP_002898812.1 or HK33_RS22245.
- 2,5-Diamino-6-(ribosylamino)-4-(3H)-pyrimidinone 5-phosphate + H2O + H+ -> 5-Amino-6-(5-phosphoribosylamino)uracil + Ammonium in the cytoplasm. diaminohydroxyphosphoribosylaminopryrimidine deaminase (25drapp) (EC 3.5.4.26), encoded by 1284823.3.665_2_5.peg.
- 5-Amino-6-(5-phosphoribosylamino)uracil + H+ + NADPH -> 5-Amino-6-(5-phosphoribitylamino)uracil + NADP+ in the cytoplasm. 5-amino-6-(5-phosphoribosylamino)uracil reductase (EC 1.1.1.193), encoded by 1284823.3.665_2_5.peg.
- 5-Amino-6-(5-phosphoribitylamino)uracil + H2O -> 4-(1-D-Ribitylamino)-5-aminouracil + phosphate in the cytoplasm. pyrimidine phosphatase (EC 3.1.3.-), encoded by WP_002911505.1.
- 4 Fe2+ + 4 H+ + O2 -> 4 Fe3+ + 2 H2O in the cytoplasm. Ferroxidase (EC 1.16.3.1), encoded by HK33_RS21790.
- GTP + 3 H2O -> 2,5-Diamino-6-hydroxy-4-(5-phosphoribosylamino)-pyrimidine + Formate + 2 H+ + Diphosphate in the cytoplasm. GTP cyclohydrolase II (EC 3.5.4.25), encoded by 1284823.3.5175_6.peg.
- 2,5-Diamino-6-hydroxy-4-(5-phosphoribosylamino)-pyrimidine + H2O + H+ -> 5-Amino-6-(5-phosphoribosylamino)uracil + Ammonium in the cytoplasm. diaminohydroxyphosphoribosylaminopyrimidine deaminase (EC 3.5.4.26), encoded by (HK33_RS23590 and (WP_004152032.1 or HK33_RS23590)) or WP_002905525.1 or HK33_RS20390.
- ATP + GTP -> AMP + Guanosine 3-diphosphate 5-triphosphate + H+ in the cytoplasm. GTP diphosphokinase (EC 2.7.6.5), encoded by HK33_RS16180 or HK33_RS10375.
- H2O + NMN -> phosphate + N-Ribosylnicotinamide in the cytoplasm. 5-Nucleotidase (dTMP) (EC 3.1.3.35, 3.1.3.5, 3.1.3.89), encoded by HK33_RS24080 or HK33_RS26070 or HK33_RS25060.